One subsystem of Pseudomonas_E_yamanorum_MAG_01_testmultiplegenomes (TheMEMOLab/SalmonMicrobialGenomeAtlas_SMGA), a genome-scale metabolic model of an organism or community that the file does not name: 4 reactions and 7 genes.

- 4-Aminobutanal + H2O + NAD+ => 4-Aminobutanoate + 2 H+ + NADH in the cytosol. Aminobutyraldehyde Dehydrogenase (EC 1.2.1.-, 1.2.1.19, 1.2.1.3), encoded by (Pseudomonas_E_yamanorum_MAG_01__testmultiplegenomes.RAST.CDS.2228 or Pseudomonas_E_yamanorum_MAG_01__testmultiplegenomes.RAST.CDS.278 or Pseudomonas_E_yamanorum_MAG_01__testmultiplegenomes.RAST.CDS.1696 or Pseudomonas_E_yamanorum_MAG_01__testmultiplegenomes.RAST.CDS.1691) or Pseudomonas_E_yamanorum_MAG_01__testmultiplegenomes.RAST.CDS.3531.
- 4-Aminobutanal + H2O + NADP+ <=> 4-Aminobutanoate + 2 H+ + NADPH in the cytosol. 4-Aminobutyraldehyde:nad[c]+ oxidoreductase, encoded by Pseudomonas_E_yamanorum_MAG_01__testmultiplegenomes.RAST.CDS.1691 or Pseudomonas_E_yamanorum_MAG_01__testmultiplegenomes.RAST.CDS.1696 or Pseudomonas_E_yamanorum_MAG_01__testmultiplegenomes.RAST.CDS.278 or Pseudomonas_E_yamanorum_MAG_01__testmultiplegenomes.RAST.CDS.2228.
- beta-Aminopropion aldehyde + H2O + NAD+ => beta-alanine + 2 H+ + NADH in the cytosol. Beta-Aminopropion Aldehyde:NAD+ Oxidoreductase, encoded by Pseudomonas_E_yamanorum_MAG_01__testmultiplegenomes.RAST.CDS.1691 or Pseudomonas_E_yamanorum_MAG_01__testmultiplegenomes.RAST.CDS.2228 or Pseudomonas_E_yamanorum_MAG_01__testmultiplegenomes.RAST.CDS.1696 or Pseudomonas_E_yamanorum_MAG_01__testmultiplegenomes.RAST.CDS.278.
- beta-alanine + Pyruvate <=> L-alanine + 3-oxopropanoate in the cytosol. B-alanine-pyruvate aminotransferase (EC 2.6.1.18), encoded by Pseudomonas_E_yamanorum_MAG_01__testmultiplegenomes.RAST.CDS.2898 or Pseudomonas_E_yamanorum_MAG_01__testmultiplegenomes.RAST.CDS.2473.

Genes: Pseudomonas_E_yamanorum_MAG_01__testmultiplegenomes.RAST.CDS.2228, Pseudomonas_E_yamanorum_MAG_01__testmultiplegenomes.RAST.CDS.278, Pseudomonas_E_yamanorum_MAG_01__testmultiplegenomes.RAST.CDS.1696, Pseudomonas_E_yamanorum_MAG_01__testmultiplegenomes.RAST.CDS.1691, Pseudomonas_E_yamanorum_MAG_01__testmultiplegenomes.RAST.CDS.3531, Pseudomonas_E_yamanorum_MAG_01__testmultiplegenomes.RAST.CDS.2898, Pseudomonas_E_yamanorum_MAG_01__testmultiplegenomes.RAST.CDS.2473

Subsystem: Beta-alanine metabolism